AGORA2 Rhizobium leguminosarum bv viciae WSM1481: Beta-alanine metabolism
Organism: Rhizobium leguminosarum bv viciae WSM1481
4 reactions and 14 genes.

reaction | equation | compartment | EC | gene rule | PMID
ABUTD: Aminobutyraldehyde Dehydrogenase | 4-Aminobutanal + H2O + NAD+ => 4-Aminobutanoate + 2 H+ + NADH | cytosol | 1.2.1.-, 1.2.1.19, 1.2.1.3 | RLEG19_RS0135665 or RLEG19_RS0125400 or RLEG19_RS0111120 or RLEG19_RS0106190 or RLEG19_RS0125425 or RLEG19_RS0115435 or RLEG19_RS0127125 or RLEG19_RS0102945 or RLEG19_RS0128125 | -
ABUTR: 4-Aminobutyraldehyde:nad[c]+ oxidoreductase | 4-Aminobutanal + H2O + NADP+ <=> 4-Aminobutanoate + 2 H+ + NADPH | cytosol | 1.2.1.3 | RLEG19_RS0102945 or RLEG19_RS0128125 or RLEG19_RS0115435 or RLEG19_RS0127125 or RLEG19_RS0125425 or RLEG19_RS0106190 or RLEG19_RS0111120 or RLEG19_RS0125400 or RLEG19_RS0135665 | -
BAMPPALDOX: Beta-Aminopropion Aldehyde:NAD+ Oxidoreductase | beta-Aminopropion aldehyde + H2O + NAD+ => beta-alanine + 2 H+ + NADH | cytosol | - | RLEG19_RS0125400 or RLEG19_RS0111120 or RLEG19_RS0135665 or RLEG19_RS0128125 or RLEG19_RS0102945 or RLEG19_RS0106190 or RLEG19_RS0125425 or RLEG19_RS0115435 or RLEG19_RS0127125 | -
APATr: B-alanine-pyruvate aminotransferase | beta-alanine + Pyruvate <=> L-alanine + 3-oxopropanoate | cytosol | 2.6.1.18 | RLEG19_RS0125375 or RLEG19_RS0107315 or RLEG19_RS0130025 or RLEG19_RS0125370 or RLEG19_RS0121855 | -